Pathway: Metabolic pathways - Vibrio parahaemolyticus O1:Kuk FDA_R31 (part 7 of 9)
KEGG pathway vpf01100
Organism: Vibrio parahaemolyticus O1:Kuk FDA_R31 (Prokaryotes > Bacteria > other Gammaproteobacteria > Vibrio)
Genes are placed on KEGG's reference pathway by orthology. The organism may not use every step.

Further reactions:
* alpha-D-Glucose 6-phosphate <=> alpha-D-Glucose. Protein N(pi)-phospho-L-histidine + D-Glucose <=> Protein histidine + alpha-D-Glucose 6-phosphate (R02738, EC 2.7.1.199). Catalysed by sugar PTS system EIIA component: M634_05960; glucose PTS system EIICB or EIICBA component: M634_12430, M634_17800.
* CTP <=> CMP. CTP + H2O <=> CMP + Diphosphate (R00515, EC 3.6.1.9, 3.6.1.-). Catalysed by nucleoside triphosphate diphosphatase: mazG; nucleoside triphosphate pyrophosphatase: M634_15975.
* CMP <=> Cytosine. CMP + H2O <=> Cytosine + D-Ribose 5-phosphate (R00510, EC 3.2.2.10). Catalysed by pyrimidine/purine-5'-nucleotide nucleosidase: M634_05410.
* CMP <=> Cytidine. CMP + H2O <=> Cytidine + Orthophosphate (R00511, EC 3.1.3.5, 3.1.3.-). Catalysed by 5'-nucleotidase: M634_22230; 5'/3'-nucleotidase: surE; pyrimidine 5'-nucleotidase: M634_19275; 5'-nucleotidase / UDP-sugar diphosphatase: ushA.
* Cytidine <=> Uridine. Cytidine + H2O <=> Uridine + Ammonia (R01878, EC 3.5.4.5). Catalysed by cytidine deaminase: M634_08400.
* Uracil <=> Cytosine. Cytosine + H2O <=> Uracil + Ammonia (R00974, EC 3.5.4.1). Catalysed by cytosine/creatinine deaminase: M634_20350.
* Cytidine <=> Cytosine. Cytidine + Orthophosphate <=> Cytosine + alpha-D-Ribose 1-phosphate (R02296, EC 2.4.2.2). Catalysed by purine/pyrimidine-nucleoside phosphorylase: M634_18445.
* CMP <=> Cytidine. ATP + Cytidine <=> ADP + CMP (R00513, EC 2.7.1.48). Catalysed by uridine kinase: M634_12535.
* CMP <=> Cytidine. UTP + Cytidine <=> UDP + CMP (R00516). Catalysed by uridine kinase: M634_12535.
* CMP <=> Cytidine. GTP + Cytidine <=> GDP + CMP (R00517, EC 2.7.1.48). Catalysed by uridine kinase: M634_12535.
* CMP <=> Cytidine. dATP + Cytidine <=> dADP + CMP (R01548). Catalysed by uridine kinase: M634_12535.
* CMP <=> Cytidine. dGTP + Cytidine <=> dGDP + CMP (R02091). Catalysed by uridine kinase: M634_12535.
* CMP <=> Cytidine. dCTP + Cytidine <=> dCDP + CMP (R02371). Catalysed by uridine kinase: M634_12535.
* CMP <=> Cytidine. dUTP + Cytidine <=> dUDP + CMP (R02372). Catalysed by uridine kinase: M634_12535.
* CDP <=> CMP. ATP + CMP <=> ADP + CDP (R00512, EC 2.7.4.25). Catalysed by CMP/dCMP kinase: M634_12350.
* dUDP <=> dUMP. ATP + dUMP <=> ADP + dUDP (R02098, EC 2.7.4.9). Catalysed by dTMP kinase: M634_12445.
* dUMP <=> dCMP. dCMP + H2O <=> dUMP + Ammonia (R01663, EC 3.5.4.12). Catalysed by dCMP deaminase: M634_20600.
* dUTP <=> UTP. UTP + Formate <=> dUTP + CO2 + H2O (R11635, EC 1.1.98.6). Catalysed by ribonucleoside-triphosphate reductase (formate): M634_22650.
* CTP <=> dCTP. CTP + Formate <=> dCTP + CO2 + H2O (R11636, EC 1.1.98.6). Catalysed by ribonucleoside-triphosphate reductase (formate): M634_22650.
* (S)-5-Amino-3-oxohexanoic acid <=> L-3-Aminobutyryl-CoA. (S)-5-Amino-3-oxohexanoic acid + Acetyl-CoA <=> L-3-Aminobutyryl-CoA + Acetoacetate (R10564, EC 2.3.1.247). Catalysed by 3-keto-5-aminohexanoate cleavage enzyme: M634_24445.
* Glutaconyl-1-CoA <=> Crotonoyl-CoA. Glutaconyl-1-CoA <=> Crotonoyl-CoA + CO2 (R03028, EC 1.3.8.6, 7.2.4.5). Catalysed by carboxybiotin decarboxylase: M634_15095.
* L-Serine <=> D-Serine (R00589, EC 5.1.1.10). Catalysed by amino-acid racemase: M634_00755.
* D-Serine <=> Pyruvate. D-Serine <=> Pyruvate + Ammonia (R00221, EC 4.3.1.18). Catalysed by D-serine dehydratase: M634_08140.
* L-Serine <=> Dehydroalanine. L-Serine <=> Dehydroalanine + H2O (R00590, EC 4.3.1.17). Catalysed by L-serine dehydratase: M634_11290, M634_19440.
* L-Serine <=> 5,10-Methylenetetrahydromethanopterin. L-Serine + 5,6,7,8-Tetrahydromethanopterin <=> 5,10-Methylenetetrahydromethanopterin + Glycine + H2O (R09099, EC 2.1.2.1). Catalysed by glycine hydroxymethyltransferase: glyA, M634_21985.
* Chitin <=> N-Acetyl-D-glucosamine. Chitin + H2O <=> N-Acetyl-D-glucosamine + Chitin (R01206, EC 3.2.1.14). Catalysed by chitinase: M634_14080, M634_18435.
* Chitin <=> Chitobiose. Chitin + H2O <=> Chitobiose + Chitin (R02334, EC 3.2.1.14). Catalysed by chitinase: M634_14080, M634_18435.
* Chitobiose <=> N-Acetyl-D-glucosamine. Chitobiose + H2O <=> 2 N-Acetyl-D-glucosamine (R00022, EC 3.2.1.52). Catalysed by beta-N-acetylhexosaminidase: M634_04600; hexosaminidase: M634_05785, M634_14825.
* Chitobiose <=> N-Acetyl-alpha-D-glucosamine 1-phosphate. Chitobiose + Orthophosphate <=> N-Acetyl-D-glucosamine + N-Acetyl-alpha-D-glucosamine 1-phosphate (R09942, EC 2.4.1.280). Catalysed by N,N'-diacetylchitobiose phosphorylase: M634_14830.
* Uroporphyrinogen I <=> Coproporphyrinogen I. Uroporphyrinogen I <=> Coproporphyrinogen I + 4 CO2 (R04972, EC 4.1.1.37). Catalysed by uroporphyrinogen decarboxylase: hemE.
* Heme <=> Heme O. Heme + H2O + trans,trans-Farnesyl diphosphate <=> Heme O + Diphosphate (R07411, EC 2.5.1.141). Catalysed by heme o synthase: M634_23390, M634_23820.
* Heme O <=> Heme A. Heme O + H2O + 2 Acceptor <=> Heme A + 2 Reduced acceptor (R07412, EC 1.17.99.9). Catalysed by heme a synthase: M634_23825.
* L-Proline <=> 1-Pyrroline-2-carboxylate. L-Proline + NAD+ <=> 1-Pyrroline-2-carboxylate + NADH + H+ (R01246, EC 1.5.1.49). Catalysed by 1-pyrroline-2-carboxylate reductase [NAD(P)H]: M634_08575.
* L-Proline <=> 1-Pyrroline-2-carboxylate. L-Proline + NADP+ <=> 1-Pyrroline-2-carboxylate + NADPH + H+ (R01249, EC 1.5.1.49). Catalysed by 1-pyrroline-2-carboxylate reductase [NAD(P)H]: M634_08575.
* Hydroxyproline <=> L-1-Pyrroline-3-hydroxy-5-carboxylate. Hydroxyproline + NAD+ <=> L-1-Pyrroline-3-hydroxy-5-carboxylate + NADH + H+ (R03291, EC 1.5.1.2). Catalysed by pyrroline-5-carboxylate reductase: M634_15500.
* Hydroxyproline <=> L-1-Pyrroline-3-hydroxy-5-carboxylate. Hydroxyproline + NADP+ <=> L-1-Pyrroline-3-hydroxy-5-carboxylate + NADPH + H+ (R03293, EC 1.5.1.2). Catalysed by pyrroline-5-carboxylate reductase: M634_15500.
* alpha-D-Ribose 1-phosphate <=> D-Ribose 5-phosphate (R01057, EC 5.4.2.2, 5.4.2.7). Catalysed by phosphoglucomutase: M634_06205; phosphopentomutase: M634_14545.
* UMP <=> UTP. UTP + H2O <=> UMP + Diphosphate (R00662, EC 3.6.1.9, 3.6.1.-). Catalysed by nucleoside triphosphate diphosphatase: mazG; nucleoside triphosphate pyrophosphatase: M634_15975; UTP pyrophosphatase: M634_08525.
* UMP <=> Uridine. UMP + H2O <=> Uridine + Orthophosphate (R00963, EC 3.1.3.5, 3.1.3.-). Catalysed by 5'-nucleotidase: M634_22230; 5'/3'-nucleotidase: surE; pyrimidine 5'-nucleotidase: M634_19275; 5'-nucleotidase / UDP-sugar diphosphatase: ushA.
* UMP <=> Uracil. UMP + Diphosphate <=> Uracil + 5-Phospho-alpha-D-ribose 1-diphosphate (R00966, EC 2.4.2.9). Catalysed by uracil phosphoribosyltransferase: upp (M634_13815).
* UMP <=> Uridine. UTP + Uridine <=> UDP + UMP (R00967). Catalysed by uridine kinase: M634_12535.
* UMP <=> Uridine. GTP + Uridine <=> GDP + UMP (R00968, EC 2.7.1.48). Catalysed by uridine kinase: M634_12535.
* UMP <=> Uridine. ITP + Uridine <=> IDP + UMP (R00970). Catalysed by uridine kinase: M634_12535.
* UMP <=> Uridine. dGTP + Uridine <=> dGDP + UMP (R01880). Catalysed by uridine kinase: M634_12535.
* UMP <=> Uridine. dTTP + Uridine <=> dTDP + UMP (R02097). Catalysed by uridine kinase: M634_12535.
* UMP <=> Uridine. dCTP + Uridine <=> dCDP + UMP (R02327). Catalysed by uridine kinase: M634_12535.
* UMP <=> Uridine. dUTP + Uridine <=> dUDP + UMP (R02332). Catalysed by uridine kinase: M634_12535.
* UMP <=> Uracil. UMP + H2O <=> Uracil + D-Ribose 5-phosphate (R12955, EC 3.2.2.10). Catalysed by pyrimidine/purine-5'-nucleotide nucleosidase: M634_05410.
* Riboflavin <=> FMN. FMN + H2O <=> Riboflavin + Orthophosphate (R00548, EC 3.1.3.102). Catalysed by FMN hydrolase / 5-amino-6-(5-phospho-D-ribitylamino)uracil phosphatase: M634_01420.
* Thiamin diphosphate <=> Thiamin monophosphate. Thiamin diphosphate + H2O <=> Thiamin monophosphate + Orthophosphate (R00615, EC 3.6.1.-). Catalysed by ribosome biogenesis GTPase / thiamine phosphate phosphatase: M634_00635, M634_17600.
* Thiamin diphosphate <=> Thiamin triphosphate. Thiamin diphosphate + ADP <=> Thiamin triphosphate + AMP (R11319, EC 2.7.4.3). Catalysed by adenylate kinase: adk.
* Inositol 1-phosphate <=> myo-Inositol. Inositol 1-phosphate + H2O <=> myo-Inositol + Orthophosphate (R01185, EC 3.1.3.25). Catalysed by myo-inositol-1(or 4)-monophosphatase: M634_04860.
* Menaquinone <=> Menaquinol. Menaquinone + H+ + NADH <=> Menaquinol + NAD+ (R02964, EC 1.6.5.2). Catalysed by NAD(P)H dehydrogenase (quinone): M634_13795, M634_18135.
* 2-Polyprenyl-6-methoxyphenol <=> 2-Polyprenyl-6-methoxy-1,4-benzoquinone. 2-Polyprenyl-6-methoxyphenol + Oxygen <=> 2-Polyprenyl-6-methoxy-1,4-benzoquinone + H2O (R08773, EC 1.14.13.-). Catalysed by 2-octaprenyl-6-methoxyphenol hydroxylase: M634_15350.
* 2-Polyprenyl-6-methoxy-1,4-benzoquinone <=> 2-Polyprenyl-3-methyl-6-methoxy-1,4-benzoquinone. 2-Polyprenyl-6-methoxy-1,4-benzoquinone + S-Adenosyl-L-methionine <=> 2-Polyprenyl-3-methyl-6-methoxy-1,4-benzoquinone + S-Adenosyl-L-homocysteine (R08774). Catalysed by demethylmenaquinone methyltransferase / 2-methoxy-6-polyprenyl-1,4-benzoquinol methylase: ubiE.
* 2-Polyprenyl-3-methyl-6-methoxy-1,4-benzoquinone <=> 2-Polyprenyl-3-methyl-5-hydroxy-6-methoxy-1,4-benzoquinone. 2-Polyprenyl-3-methyl-6-methoxy-1,4-benzoquinone + Reduced acceptor + Oxygen <=> 2-Polyprenyl-3-methyl-5-hydroxy-6-methoxy-1,4-benzoquinone + Acceptor + H2O (R08775, EC 1.14.13.-). Catalysed by 3-demethoxyubiquinol 3-hydroxylase: M634_05580.
* Links Ubiquinol and Ubiquinone. 2 Ubiquinol + Oxygen + 4 H+ <=> 2 Ubiquinone + 2 H2O + 4 H+ (R11325, EC 7.1.1.7). Catalysed by cytochrome bd ubiquinol oxidase subunit I: M634_07250, M634_20875; cytochrome bd ubiquinol oxidase subunit II: M634_07255, M634_20870.
* Links Ubiquinol and Ubiquinone. 2 Ubiquinol + Oxygen + 8 H+ <=> 2 Ubiquinone + 2 H2O + 8 H+ (R11335, EC 7.1.1.3). Catalysed by cytochrome o ubiquinol oxidase subunit II: M634_23410; cytochrome o ubiquinol oxidase subunit I: M634_23405.
* L-Aspartate 4-semialdehyde <=> Carboxynorspermidine. 1,3-Diaminopropane + L-Aspartate 4-semialdehyde + NADPH + H+ <=> Carboxynorspermidine + H2O + NADP+ (R09080, EC 1.5.1.43). Catalysed by carboxynorspermidine synthase: M634_11915.
* Carboxynorspermidine <=> Norspermidine. Carboxynorspermidine <=> Norspermidine + CO2 (R09082, EC 4.1.1.96). Catalysed by carboxynorspermidine decarboxylase: M634_11910.
* meso-2,6-Diaminoheptanedioate <=> UDP-N-acetylmuramoyl-L-alanyl-gamma-D-glutamyl-meso-2,6-diaminopimelate. ATP + UDP-N-acetylmuramoyl-L-alanyl-D-glutamate + meso-2,6-Diaminoheptanedioate <=> ADP + Orthophosphate + UDP-N-acetylmuramoyl-L-alanyl-gamma-D-glutamyl-meso-2,6-diaminopimelate (R02788, EC 6.3.2.13). Catalysed by UDP-N-acetylmuramoyl-L-alanyl-D-glutamate--2,6-diaminopimelate ligase: murE (M634_04170).
* UDP-N-acetylmuramoyl-L-alanyl-gamma-D-glutamyl-meso-2,6-diaminopimelate <=> UDP-N-acetylmuramoyl-L-alanyl-D-glutamyl-6-carboxy-L-lysyl-D-alanyl-D-alanine. ATP + UDP-N-acetylmuramoyl-L-alanyl-gamma-D-glutamyl-meso-2,6-diaminopimelate + D-Alanyl-D-alanine <=> ADP + Orthophosphate + UDP-N-acetylmuramoyl-L-alanyl-D-glutamyl-6-carboxy-L-lysyl-D-alanyl-D-alanine (R04617, EC 6.3.2.10). Catalysed by UDP-N-acetylmuramoyl-tripeptide--D-alanyl-D-alanine ligase: murF (M634_04175).
* UDP-N-acetylmuramoyl-L-alanyl-D-glutamyl-6-carboxy-L-lysyl-D-alanyl-D-alanine <=> Undecaprenyl-diphospho-N-acetylmuramoyl-L-alanyl-D-glutamyl-meso-2,6-diaminopimeloyl-D-alanyl-D-alanine. UDP-N-acetylmuramoyl-L-alanyl-D-glutamyl-6-carboxy-L-lysyl-D-alanyl-D-alanine + di-trans,poly-cis-Undecaprenyl phosphate <=> UMP + Undecaprenyl-diphospho-N-acetylmuramoyl-L-alanyl-D-glutamyl-meso-2,6-diaminopimeloyl-D-alanyl-D-alanine (R05630, EC 2.7.8.13). Catalysed by phospho-N-acetylmuramoyl-pentapeptide-transferase: mraY (M634_04180).
* Undecaprenyl-diphospho-N-acetylmuramoyl-L-alanyl-D-glutamyl-meso-2,6-diaminopimeloyl-D-alanyl-D-alanine <=> Undecaprenyl-diphospho-N-acetylmuramoyl-(N-acetylglucosamine)-L-alanyl-D-glutamyl-meso-2,6-diaminopimeloyl-D-alanyl-D-alanine. Undecaprenyl-diphospho-N-acetylmuramoyl-L-alanyl-D-glutamyl-meso-2,6-diaminopimeloyl-D-alanyl-D-alanine + UDP-N-acetyl-alpha-D-glucosamine <=> Undecaprenyl-diphospho-N-acetylmuramoyl-(N-acetylglucosamine)-L-alanyl-D-glutamyl-meso-2,6-diaminopimeloyl-D-alanyl-D-alanine + UDP (R05032, EC 2.4.1.227). Catalysed by UDP-N-acetylglucosamine--N-acetylmuramyl-(pentapeptide) pyrophosphoryl-undecaprenol N-acetylglucosamine transferase: M634_04195.
* UDP-glucose <=> D-Glucose 1-phosphate. UDP-glucose + H2O <=> UMP + D-Glucose 1-phosphate (R00287, EC 3.6.1.9). Catalysed by nucleoside triphosphate diphosphatase: mazG.
* Sucrose <=> D-Glucose + D-Fructose. Sucrose + H2O <=> D-Fructose + D-Glucose (R00801, EC 3.2.1.20). Catalysed by alpha-glucosidase: M634_12585.
* alpha,alpha'-Trehalose 6-phosphate <=> D-Glucose. H2O + alpha,alpha'-Trehalose 6-phosphate <=> D-Glucose + D-Glucose 6-phosphate (R00837, EC 3.2.1.93). Catalysed by trehalose-6-phosphate hydrolase: M634_05470.
* UDP-glucose <=> Cellulose. UDP-glucose + Cellulose <=> UDP + Cellulose (R02889, EC 2.4.1.12). Catalysed by cellulose synthase (UDP-forming): bcsA (M634_06040).
* L-Arabinose <=> L-Ribulose (R01761, EC 5.3.1.4). Catalysed by L-arabinose isomerase: M634_17840.
* O-Succinyl-L-homoserine <=> 2-Oxobutanoate. O-Succinyl-L-homoserine + H2O <=> 2-Oxobutanoate + Succinate + Ammonia (R00999, EC 2.5.1.48). Catalysed by cystathionine gamma-synthase: M634_00305.
* O-Succinyl-L-homoserine <=> L-Homocysteine. O-Succinyl-L-homoserine + Hydrogen sulfide <=> L-Homocysteine + Succinate (R01288, EC 2.5.1.48). Catalysed by cystathionine gamma-synthase: M634_00305.
* 3-Hydroxyanthranilate <=> Cinnavalininate. 2 3-Hydroxyanthranilate + 4 Oxygen <=> Cinnavalininate + 2 Superoxide + 2 Hydrogen peroxide + 2 H+ (R02670, EC 1.11.1.21, 1.11.1.6). Catalysed by catalase: M634_16565, M634_19690; catalase-peroxidase: M634_21785, M634_24270.
* Nicotinate D-ribonucleotide <=> Nicotinate. Nicotinate D-ribonucleotide + Diphosphate + ADP + Orthophosphate <=> Nicotinate + 5-Phospho-alpha-D-ribose 1-diphosphate + ATP + H2O + H+ (R01724, EC 6.3.4.21). Catalysed by nicotinate phosphoribosyltransferase: M634_19710.
* Nicotinate <=> Nicotinamide. Nicotinamide + H2O <=> Nicotinate + Ammonia (R01268, EC 3.5.1.19). Catalysed by nicotinamidase/pyrazinamidase: M634_19700.
* Nicotinate D-ribonucleotide <=> Deamino-NAD+. Deamino-NAD+ + H2O <=> AMP + Nicotinate D-ribonucleotide (R03004, EC 3.6.1.22, 3.6.1.9). Catalysed by NAD+ diphosphatase: M634_01075; nucleoside triphosphate diphosphatase: mazG.
* Nicotinate D-ribonucleotide <=> Nicotinate D-ribonucleoside. Nicotinate D-ribonucleotide + H2O <=> Nicotinate D-ribonucleoside + Orthophosphate (R03346, EC 3.1.3.5). Catalysed by 5'-nucleotidase: M634_22230; 5'/3'-nucleotidase: surE; 5'-nucleotidase / UDP-sugar diphosphatase: ushA.
* Nicotinate D-ribonucleoside <=> Nicotinate. Nicotinate D-ribonucleoside + Orthophosphate <=> Nicotinate + alpha-D-Ribose 1-phosphate + H+ (R02295, EC 2.4.2.1). Catalysed by purine-nucleoside phosphorylase: deoD.
* NAD+ <=> NADP+. ATP + NAD+ <=> ADP + NADP+ (R00104, EC 2.7.1.23). Catalysed by NAD+ kinase: M634_05170.
* NAD+ <=> NADP+. NADPH + NAD+ <=> NADP+ + NADH (R00112, EC 1.6.1.1). Catalysed by NAD(P) transhydrogenase: M634_01240.
* NAD+ <=> Nicotinamide. NAD+ + Histone N6-acetyl-L-lysine + H2O <=> Nicotinamide + Histone-L-lysine + O-Acetyl-ADP-ribose + H+ (R10633, EC 2.3.1.286). Catalysed by NAD-dependent protein deacetylase/lipoamidase: M634_09675.
* NAD+ <=> Nicotinamide. NAD+ + Protein N6-acetyl-L-lysine + H2O <=> Nicotinamide + Protein lysine + O-Acetyl-ADP-ribose + H+ (R10634, EC 2.3.1.286). Catalysed by NAD-dependent protein deacetylase/lipoamidase: M634_09675.
* NAD+ <=> NADP+. NADPH + NAD+ + H+ <=> NADP+ + NADH + H+ (R13176, EC 7.1.1.1). Catalysed by proton-translocating NAD(P)+ transhydrogenase subunit alpha: M634_22555; proton-translocating NAD(P)+ transhydrogenase subunit beta: pntB (M634_22550).
* dGDP <=> dGTP. dGTP + Pyruvate <=> dGDP + Phosphoenolpyruvate (R01858, EC 2.7.1.40). Catalysed by pyruvate kinase: M634_03755, M634_12390, M634_22085.
* dGDP <=> dGMP. ATP + dGMP <=> ADP + dGDP (R02090, EC 2.7.4.8). Catalysed by guanylate kinase: M634_02810.
* dCDP <=> dCMP. ATP + dCMP <=> ADP + dCDP (R01665, EC 2.7.4.25). Catalysed by CMP/dCMP kinase: M634_12350.
* Links Enzyme N6-(lipoyl)lysine + 4-Methyl-2-oxopentanoate and [Dihydrolipoyllysine-residue (2-methylpropanoyl)transferase] S-(3-methylbutanoyl)dihydrolipoyllysine. 4-Methyl-2-oxopentanoate + Enzyme N6-(lipoyl)lysine <=> [Dihydrolipoyllysine-residue (2-methylpropanoyl)transferase] S-(3-methylbutanoyl)dihydrolipoyllysine + CO2 (R01702, EC 1.2.4.4). Catalysed by 2-oxoisovalerate dehydrogenase E1 component subunit alpha: M634_23310; 2-oxoisovalerate dehydrogenase E1 component subunit beta: M634_23315.
* L-Alanine <=> Pyruvate. L-Alanine + NAD+ + H2O <=> Pyruvate + Ammonia + NADH + H+ (R00396, EC 1.4.1.1). Catalysed by alanine dehydrogenase: M634_07440.
* L-Alanine <=> L-Aspartate. L-Aspartate <=> L-Alanine + CO2 (R00397, EC 4.1.1.12). Catalysed by aspartate 4-decarboxylase: M634_10470.
* L-Alanine <=> D-Alanine (R00401, EC 5.1.1.1). Catalysed by alanine racemase: alr (M634_00150), M634_22925.
* Formate <=> CO2. Formate + NAD+ <=> H+ + CO2 + NADH (R00519, EC 1.17.1.9). Catalysed by formate dehydrogenase major subunit: M634_09780, M634_24105; formate dehydrogenase iron-sulfur subunit: M634_09775; formate dehydrogenase subunit gamma: M634_09770.
* L-Citrulline <=> L-Arginine. L-Arginine + H2O <=> L-Citrulline + Ammonia (R00552, EC 3.5.3.6). Catalysed by arginine deiminase: M634_15795.
* L-Arginine <=> D-Arginine (R00567, EC 5.1.1.10). Catalysed by amino-acid racemase: M634_00755.
* Indole <=> L-Tryptophan. L-Tryptophan + H2O <=> Indole + Pyruvate + Ammonia (R00673, EC 4.1.99.1). Catalysed by tryptophanase: tnaA (M634_19065).
* Indole <=> L-Tryptophan. L-Serine + Indole <=> L-Tryptophan + H2O (R00674, EC 4.2.1.20). Catalysed by tryptophan synthase alpha chain: M634_12030; tryptophan synthase beta chain: M634_12025, M634_23615.
* Pyridoxal phosphate <=> Pyridoxamine phosphate. Pyridoxamine phosphate + H2O + Oxygen <=> Pyridoxal phosphate + Ammonia + Hydrogen peroxide (R00277, EC 1.4.3.5). Catalysed by pyridoxamine 5'-phosphate oxidase: M634_18090.
* Pyridoxamine phosphate <=> Pyridoxamine. ATP + Pyridoxamine <=> ADP + Pyridoxamine phosphate (R02493, EC 2.7.1.35). Catalysed by pyridoxine kinase: M634_10465, M634_17615.
* D-Gluconic acid <=> 6-Phospho-D-gluconate. ATP + D-Gluconic acid <=> ADP + 6-Phospho-D-gluconate (R01737, EC 2.7.1.12). Catalysed by gluconokinase: idnK (M634_02320).
* O-Phospho-L-serine <=> L-Cysteine. O-Phospho-L-serine + Hydrogen sulfide <=> L-Cysteine + Orthophosphate (R07274, EC 2.5.1.47). Catalysed by cysteine synthase: M634_05975, M634_06760.
* Thiamine <=> 5-(2-Hydroxyethyl)-4-methylthiazole + 4-Amino-5-hydroxymethyl-2-methylpyrimidine. Thiamine + H2O <=> 4-Amino-5-hydroxymethyl-2-methylpyrimidine + 5-(2-Hydroxyethyl)-4-methylthiazole + H+ (R02133, EC 3.5.99.2). Catalysed by thiaminase (transcriptional activator TenA): M634_18720.
* Thiamine <=> Thiamin monophosphate. ATP + Thiamine <=> ADP + Thiamin monophosphate (R02134, EC 2.7.1.89). Catalysed by thiamine kinase: M634_06860.
* 4-Amino-5-aminomethyl-2-methylpyrimidine <=> 4-Amino-5-hydroxymethyl-2-methylpyrimidine. 4-Amino-5-aminomethyl-2-methylpyrimidine + H2O <=> 4-Amino-5-hydroxymethyl-2-methylpyrimidine + Ammonia (R09993, EC 3.5.99.2). Catalysed by thiaminase (transcriptional activator TenA): M634_18720.
* Thymine <=> Thymidine. Thymidine + Orthophosphate <=> Thymine + 2-Deoxy-D-ribose 1-phosphate (R01570, EC 2.4.2.2, 2.4.2.4). Catalysed by thymidine phosphorylase: M634_14550; purine/pyrimidine-nucleoside phosphorylase: M634_18445.
* Thymidine <=> dTMP. ATP + Thymidine <=> ADP + dTMP (R01567, EC 2.7.1.21). Catalysed by thymidine kinase: M634_07670.
* dTTP <=> dTMP. dTTP + H2O <=> dTMP + Diphosphate (R11323, EC 3.6.1.9, 3.6.1.-). Catalysed by nucleoside triphosphate diphosphatase: mazG; nucleoside triphosphate pyrophosphatase: M634_15975.
* dTMP <=> Thymine. dTMP + H2O <=> Thymine + 2-Deoxy-D-ribose 1-phosphate (R12956, EC 3.2.2.10). Catalysed by pyrimidine/purine-5'-nucleotide nucleosidase: M634_05410.
* Thymidine <=> dTMP. dTMP + H2O <=> Thymidine + Orthophosphate (R01569, EC 3.1.3.5, 3.1.3.89, 3.1.3.-). Catalysed by 5'-nucleotidase: M634_22230; 5'/3'-nucleotidase: surE; 5'-deoxynucleotidase: M634_06640; pyrimidine 5'-nucleotidase: M634_19275; 5'-nucleotidase / UDP-sugar diphosphatase: ushA.
* 7,8-Diaminononanoate <=> 8-Amino-7-(carboxyamino)nonanoate. 7,8-Diaminononanoate + CO2 <=> 8-Amino-7-(carboxyamino)nonanoate (R12933, EC 6.3.3.3). Catalysed by dethiobiotin synthetase: M634_07505.
* 3-Hydroxypimeloyl-CoA <=> 3-Oxopimeloyl-CoA. 3-Hydroxypimeloyl-CoA + NAD+ <=> 3-Oxopimeloyl-CoA + NADH + H+ (R05305, EC 1.1.1.35). Catalysed by 3-hydroxyacyl-CoA dehydrogenase / enoyl-CoA hydratase / 3-hydroxybutyryl-CoA epimerase: fadJ; 3-hydroxyacyl-CoA dehydrogenase / enoyl-CoA hydratase / 3-hydroxybutyryl-CoA epimerase / enoyl-CoA isomerase: fadB.
* 3-Oxopimeloyl-CoA <=> Glutaryl-CoA. 3-Oxopimeloyl-CoA + CoA <=> Glutaryl-CoA + Acetyl-CoA (R05586, EC 2.3.1.16). Catalysed by acetyl-CoA acyltransferase: fadA, fadI.
* Biotin <=> Biotinyl-5'-AMP. ATP + Biotin <=> Diphosphate + Biotinyl-5'-AMP (R01074, EC 6.3.4.15). Catalysed by BirA family transcriptional regulator, biotin operon repressor / biotin---[acetyl-CoA-carboxylase] ligase: M634_01160.
* Biotinyl-5'-AMP <=> Holo-[carboxylase]. Biotinyl-5'-AMP + Apo-[carboxylase] <=> AMP + Holo-[carboxylase] (R05145, EC 6.3.4.15). Catalysed by BirA family transcriptional regulator, biotin operon repressor / biotin---[acetyl-CoA-carboxylase] ligase: M634_01160.
* Urea <=> HCO3-. Urea + 2 H2O <=> HCO3- + 2 Ammonia (R13420, EC 3.5.1.5). Catalysed by urease subunit alpha: ureC (M634_24560); urease subunit beta: M634_24565; urease subunit gamma: ureA (M634_24570).
* HCO3- <=> CO2. HCO3- + H+ <=> CO2 + H2O (R10092, EC 4.2.1.1). Catalysed by carbonic anhydrase: M634_14945; carbonic anhydrase: M634_16970, M634_19295.
* Starch <=> Dextrin. Starch <=> Dextrin + Maltose (R02112, EC 3.2.1.1). Catalysed by alpha-amylase: malS (M634_01790), M634_17540, M634_22905, M634_24225.
* Maltodextrin <=> Maltose. Maltodextrin + H2O <=> Maltose (R11262, EC 3.2.1.1). Catalysed by alpha-amylase: malS, M634_17540, M634_22905, M634_24225.
* Maltose <=> D-Glucose. Maltose + H2O <=> 2 D-Glucose (R00028, EC 3.2.1.20). Catalysed by alpha-glucosidase: M634_12585.
* Maltose <=> D-Glucose. Amylose + n D-Glucose <=> n Maltose (R05196, EC 2.4.1.25). Catalysed by 4-alpha-glucanotransferase: M634_17555.
* Tetrahydrobiopterin <=> 4a-Hydroxytetrahydrobiopterin. L-Phenylalanine + Tetrahydrobiopterin + Oxygen <=> L-Tyrosine + 4a-Hydroxytetrahydrobiopterin (R07211, EC 1.14.16.1). Catalysed by phenylalanine-4-hydroxylase: phhA.
* 4a-Hydroxytetrahydrobiopterin <=> Dihydrobiopterin. 4a-Hydroxytetrahydrobiopterin <=> Dihydrobiopterin + H2O (R04734, EC 4.2.1.96). Catalysed by 4a-hydroxytetrahydrobiopterin dehydratase: M634_23650.
* Tetrahydrobiopterin <=> 7,8-Dihydrobiopterin. Tetrahydrobiopterin + NADP+ <=> 7,8-Dihydrobiopterin + NADPH + H+ (R11765, EC 1.5.1.3). Catalysed by dihydrofolate reductase: M634_03645.
* Reduced FMN <=> FMN. Reduced FMN + NADP+ <=> FMN + NADPH + H+ (R05706, EC 1.5.1.38). Catalysed by FMN reductase (NADPH): M634_17430.
* Reduced FMN <=> Prenylated FMNH2. Dimethylallyl phosphate + Reduced FMN <=> Prenylated FMNH2 + Orthophosphate (R11225, EC 2.5.1.129). Catalysed by flavin prenyltransferase: M634_03560.
* L-Ribulose 5-phosphate <=> L-Ribulose. ATP + L-Ribulose <=> ADP + L-Ribulose 5-phosphate (R02439, EC 2.7.1.16). Catalysed by L-ribulokinase: M634_17830.
* S-(Hydroxymethyl)glutathione <=> S-Formylglutathione. S-(Hydroxymethyl)glutathione + NAD+ <=> S-Formylglutathione + NADH + H+ (R06983, EC 1.1.1.284). Catalysed by S-(hydroxymethyl)glutathione dehydrogenase / alcohol dehydrogenase: M634_18510.
* S-Formylglutathione <=> Formate. S-Formylglutathione + H2O <=> Formate + Glutathione (R00527, EC 3.1.2.12). Catalysed by S-formylglutathione hydrolase: M634_18505.
* Methylamine <=> N-Methyl-L-glutamate. Methylamine + L-Glutamate <=> Ammonia + N-Methyl-L-glutamate (R01586, EC 2.1.1.21). Catalysed by methylamine---glutamate N-methyltransferase subunit C: M634_21775.
* Trimethylamine <=> Trimethylamine N-oxide. Trimethylamine + 2 Ferricytochrome c + H2O <=> Trimethylamine N-oxide + 2 Ferrocytochrome c + 2 H+ (R02560, EC 1.7.2.3). Catalysed by trimethylamine-N-oxide reductase (cytochrome c): M634_07725; trimethylamine-N-oxide reductase (cytochrome c): M634_18700.
* Molybdoenzyme molybdenum cofactor <=> Guanylyl molybdenum cofactor. Molybdoenzyme molybdenum cofactor + GTP <=> Guanylyl molybdenum cofactor + Diphosphate (R11581, EC 2.7.7.77). Catalysed by molybdenum cofactor guanylyltransferase: M634_09850.
* 5-Oxoproline <=> L-Glutamate. ATP + 5-Oxoproline + 2 H2O <=> ADP + Orthophosphate + L-Glutamate (R00251, EC 3.5.2.9). Catalysed by 5-oxoprolinase (ATP-hydrolysing) subunit A: M634_22365; 5-oxoprolinase (ATP-hydrolysing) subunit C: M634_22355.
* Propanoate <=> Propanoyl-CoA. ATP + Propanoate + CoA <=> AMP + Diphosphate + Propanoyl-CoA (R00925, EC 6.2.1.1, 6.2.1.17). Catalysed by acetyl-CoA synthetase: M634_00900; propionyl-CoA synthetase: M634_09245.
* Propanoate <=> Propanoyl phosphate. ATP + Propanoate <=> ADP + Propanoyl phosphate (R01353, EC 2.7.2.1). Catalysed by acetate kinase: M634_12610, M634_23490.
* D-Tagatose 6-phosphate <=> D-Tagatose 1,6-bisphosphate. D-Tagatose 6-phosphate + ATP <=> D-Tagatose 1,6-bisphosphate + ADP (R03236, EC 2.7.1.11). Catalysed by 6-phosphofructokinase 1: M634_00790.
* D-Tagatose 6-phosphate <=> D-Tagatose 1,6-bisphosphate. CTP + D-Tagatose 6-phosphate <=> CDP + D-Tagatose 1,6-bisphosphate (R03237, EC 2.7.1.11). Catalysed by 6-phosphofructokinase 1: M634_00790.
* D-Tagatose 6-phosphate <=> D-Tagatose 1,6-bisphosphate. UTP + D-Tagatose 6-phosphate <=> UDP + D-Tagatose 1,6-bisphosphate (R03238, EC 2.7.1.11). Catalysed by 6-phosphofructokinase 1: M634_00790.
* D-Tagatose 6-phosphate <=> D-Tagatose 1,6-bisphosphate. ITP + D-Tagatose 6-phosphate <=> IDP + D-Tagatose 1,6-bisphosphate (R03239, EC 2.7.1.11). Catalysed by 6-phosphofructokinase 1: M634_00790.
* myo-Inositol 4-phosphate <=> myo-Inositol. myo-Inositol 4-phosphate + H2O <=> myo-Inositol + Orthophosphate (R01186, EC 3.1.3.25). Catalysed by myo-inositol-1(or 4)-monophosphatase: M634_04860.
* Glycerone <=> Glycerone phosphate. Phosphoenolpyruvate + Glycerone <=> Pyruvate + Glycerone phosphate (R01012, EC 2.7.1.121). Catalysed by phosphoenolpyruvate---glycerone phosphotransferase subunit DhaK: M634_03790; phosphoenolpyruvate---glycerone phosphotransferase subunit DhaL: M634_03795.
* Glycerone <=> Glycerol. Glycerol + NAD+ <=> Glycerone + NADH + H+ (R01034, EC 1.1.1.6). Catalysed by glycerol dehydrogenase: gldA (M634_03785).
* Agmatine <=> N-Carbamoylputrescine. Agmatine + H2O <=> N-Carbamoylputrescine + Ammonia (R01416, EC 3.5.3.12). Catalysed by agmatine deiminase: M634_10375.
* N-Carbamoylputrescine <=> Putrescine. N-Carbamoylputrescine + H2O <=> Putrescine + CO2 + Ammonia (R01152, EC 3.5.1.53). Catalysed by N-carbamoylputrescine amidase: M634_10380.
* Putrescine <=> N-Acetylputrescine. Acetyl-CoA + Putrescine <=> CoA + N-Acetylputrescine (R01154, EC 2.3.1.57). Catalysed by diamine N-acetyltransferase: M634_24155.
* Putrescine <=> Carboxyspermidine. Putrescine + L-Aspartate 4-semialdehyde + NADPH + H+ <=> Carboxyspermidine + H2O + NADP+ (R09079, EC 1.5.1.43). Catalysed by carboxynorspermidine synthase: M634_11915.
* Carboxyspermidine <=> Spermidine. Carboxyspermidine <=> Spermidine + CO2 (R09081, EC 4.1.1.96). Catalysed by carboxynorspermidine decarboxylase: M634_11910.
* 3,4-Dihydroxymandelaldehyde <=> 3,4-Dihydroxyphenylethyleneglycol. 3,4-Dihydroxyphenylethyleneglycol + NAD+ <=> 3,4-Dihydroxymandelaldehyde + NADH + H+ (R04880, EC 1.1.1.1). Catalysed by S-(hydroxymethyl)glutathione dehydrogenase / alcohol dehydrogenase: M634_18510; acetaldehyde dehydrogenase / alcohol dehydrogenase: M634_12860; alcohol dehydrogenase: M634_23710.
* Creatinine <=> N-Methylhydantoin. Creatinine + H2O <=> N-Methylhydantoin + Ammonia (R02922, EC 3.5.4.21). Catalysed by cytosine/creatinine deaminase: M634_20350.
* L-Glutamate 5-semialdehyde <=> L-Glutamate. L-Glutamate 5-semialdehyde + NAD+ + H2O <=> L-Glutamate + NADH + H+ (R00245, EC 1.2.1.88). Catalysed by RHH-type transcriptional regulator, proline utilization regulon repressor / proline dehydrogenase / delta 1-pyrroline-5-carboxylate dehydrogenase: M634_18070.
* 3'-Phosphoadenylyl sulfate <=> Adenylyl sulfate. 3'-Phosphoadenylyl sulfate + H2O <=> Adenylyl sulfate + Orthophosphate (R00508, EC 3.1.3.7). Catalysed by 3'(2'), 5'-bisphosphate nucleotidase: M634_02720.
* D-Galactose <=> D-Tagatose (R13545, EC 5.3.1.4). Catalysed by L-arabinose isomerase: M634_17840.
* Lactose <=> alpha-D-Glucose + D-Galactose. Lactose + H2O <=> alpha-D-Glucose + D-Galactose (R01678, EC 3.2.1.23). Catalysed by evolved beta-galactosidase subunit alpha: ebgA (M634_14395); evolved beta-galactosidase subunit beta: ebgC (M634_14400).
* Raffinose <=> Sucrose. Raffinose + H2O <=> D-Galactose + Sucrose (R01103, EC 3.2.1.22). Catalysed by alpha-galactosidase: M634_07730.
* Melibiose <=> D-Glucose. Melibiose + H2O <=> D-Galactose + D-Glucose (R01101, EC 3.2.1.22). Catalysed by alpha-galactosidase: M634_07730.
* D-Gal alpha 1->6D-Gal alpha 1->6D-Glucose <=> D-Galactose. D-Gal alpha 1->6D-Gal alpha 1->6D-Glucose + H2O <=> D-Galactose + Melibiose (R05549, EC 3.2.1.22). Catalysed by alpha-galactosidase: M634_07730.
* Raffinose <=> Stachyose. Stachyose + H2O <=> Raffinose + D-Galactose (R03634, EC 3.2.1.22). Catalysed by alpha-galactosidase: M634_07730.
